Path2Models BMID000000141801: Glyoxylate and dicarboxylate metabolism
Organism: Bordetella avium (strain 197N)
33 reactions and 73 genes.
The model assigns no subsystems; reactions are grouped by the KEGG pathway of their KEGG reaction, so a group may be only a fragment of its pathway. Arrows are two-way because the pipeline did not curate directions.

1. isocitrate hydro-lyase (cis-aconitate-forming), EC 4.2.1.3
   H2O + cis-aconitate(3-) <=> isocitrate(3-)  (intracellular)
   Genes: BAV0625 or BAV1017 or BAV2509 or BAV2514 or BAV2732

2. citrate hydro-lyase (cis-aconitate-forming), EC 4.2.1.3, 4.2.1.4
   H2O + cis-aconitate(3-) <=> citrate  (intracellular)
   Genes: BAV0625 or BAV1017 or BAV2509 or BAV2514 or BAV2732 or MetaCyc_GCKI_636_MONOMER or MetaCyc_GCKI_1039_MONOMER or MetaCyc_GCKI_2561_MONOMER or MetaCyc_GCKI_2566_MONOMER or MetaCyc_GCKI_2795_MONOMER

3. acetyl-CoA:oxaloacetate C-acetyltransferase (thioester-hydrolysing), EC 2.3.3.1, 2.3.3.3, 4.1.3.7
   H2O + acetyl-CoA(4-) + oxaloacetate <=> H(+) + CoA + citrate  (intracellular)
   Genes: BAV1187 or BAV0715 or MetaCyc_GCKI_1208_MONOMER

4. Acetyl-CoA:acetyl-CoA C-acetyltransferase, EC 2.3.1.16, 2.3.1.9
   CoA + acetoacetyl-CoA(4-) <=> 2 acetyl-CoA(4-)  (intracellular)
   Genes: BAV2476 or BAV3370

5. acetyl-CoA:glyoxylate C-acetyltransferase (thioester-hydrolysing, carboxymethyl-forming), EC 2.3.3.9, 4.1.3.2
   H2O + acetyl-CoA(4-) + glyoxylate <=> H(+) + CoA + (S)-malate  (intracellular)
   Genes: BAV0105 or MetaCyc_GCKI_109_MONOMER

6. (S)-malate:NAD+ oxidoreductase, EC 1.1.1.299, 1.1.1.37, 1.1.1.38
   H(+) + NADH(2-) + oxaloacetate <=> NAD(+) + (S)-malate  (intracellular)
   Genes: BAV1180 or MetaCyc_GCKI_1201_MONOMER

7. D-Glycerate:NAD+ 2-oxidoreductase, EC 1.1.1.26, 1.1.1.29, 1.1.1.79, 1.1.1.81
   H(+) + NADH(2-) + 3-hydroxypyruvate <=> D-glycerate + NAD(+)  (intracellular)
   Genes: BAV2205

8. ATP:(R)-glycerate 3-phosphotransferase, EC 2.7.1.31
   H(+) + 3-phospho-D-glycerate + ADP <=> D-glycerate + ATP  (intracellular)
   Genes: BAV0697 or MetaCyc_GCKI_709_MONOMER

9. D-Glycerate:NADP+ 2-oxidoreductase, EC 1.1.1.79, 1.1.1.81, 1.1.1.92
   H(+) + 3-hydroxypyruvate + NADPH <=> D-glycerate + NADP(+)  (intracellular)
   Genes: BAV2205

10. (R)-Glycerate:NAD+ oxidoreductase, EC 1.1.1.-, 1.1.1.60
   H(+) + NADH(2-) + 2-hydroxy-3-oxopropanoate <=> D-glycerate + NAD(+)  (intracellular)
   Genes: BAV2903

11. (R)-Glycerate:NADP+ oxidoreductase, EC 1.1.1.60
   H(+) + 2-hydroxy-3-oxopropanoate + NADPH <=> D-glycerate + NADP(+)  (intracellular)
   Genes: BAV2903 or MetaCyc_GCKI_2975_MONOMER

12. glycolate:NADP+ oxidoreductase, EC 1.1.1.26, 1.1.1.79
   H(+) + NADPH + glyoxylate <=> glycolate + NADP(+)  (intracellular)
   Genes: BAV2205 or BAV2149 or BAV2150 or BAV2151

13. Glycolate:oxygen 2-oxidoreductase, EC 1.1.3.-, 1.1.3.15
   hydrogen peroxide + glyoxylate <=> glycolate + dioxygen  (intracellular)
   Genes: BAV2149 or BAV2150 or BAV2151 or BAV2205

14. 2-Phosphoglycolate phosphohydrolase, EC 3.1.3.18
   H2O + 2-phosphonatoglycolate(3-) <=> glycolate + phosphate  (intracellular)
   Genes: BAV0205 or BAV1110 or BAV1344 or BAV3234 or MetaCyc_GCKI_1368_MONOMER or MetaCyc_GCKI_3310_MONOMER

15. Glycolate:NAD+ oxidoreductase, EC 1.1.1.26, 1.1.1.29, 1.1.1.79
   H(+) + NADH(2-) + glyoxylate <=> glycolate + NAD(+)  (intracellular)
   Genes: BAV2149 or BAV2150 or BAV2151 or BAV2205

16. glycolate:acceptor 2-oxidoreductase, EC 1.1.99.14
   AH2 + glyoxylate <=> glycolate + an oxidized electron acceptor  (intracellular)
   Genes: BAV2149 or BAV2150 or BAV2151 or BAV2205 or MetaCyc_GCKI_2184_MONOMER or MetaCyc_GCKI_2186_MONOMER or MetaCyc_GCKI_2187_MONOMER

17. Formate:NAD+ oxidoreductase, EC 1.2.1.2
   formate + NAD(+) <=> NADH(2-) + CO(2)  (intracellular)
   Genes: BAV0814 or BAV0816 or BAV0817 or BAV0818 or BAV3142 or BAV3144 or BAV3145 or MetaCyc_GCKI_3217_MONOMER or MetaCyc_GCKI_826_MONOMER or MetaCyc_GCKI_828_MONOMER or MetaCyc_GCKI_829_MONOMER or MetaCyc_GCKI_830_MONOMER

18. glycine synthase, EC 1.4.4.2, 1.8.1.4, 2.1.2.10
   glycine + (6S)-5,6,7,8-tetrahydrofolate + NAD(+) <=> NADH(2-) + CO(2) + NH4(+) + (6R)-5,10-methylenetetrahydrofolate  (intracellular)
   Genes: BAV0492 or BAV0491 or MetaCyc_GCKI_1692_MONOMER

19. Formate:ferricytochrome-b1 oxidoreductase, EC 1.2.2.1
   H(+) + CO(2) + ferrocytochrome b1 <=> formate + ferricytochrome b1  (intracellular)
   Genes: MetaCyc_GCKI_3217_MONOMER

20. N-Formyl-L-glutamate amidohydrolase, EC 3.5.1.68
   formate + L-glutamate <=> N-formyl-L-glutamate(2-) + H2O  (intracellular)
   Genes: BAV0457 or MetaCyc_GCKI_467_MONOMER

21. N-Formyl-L-kynurenine amidohydrolase, EC 3.5.1.9
   H(+) + L-kynurenine zwitterion + formate <=> N-formyl-L-kynurenine zwitterion + H2O  (intracellular)
   Genes: BAV2406 or BAV2831

22. Formamide amidohydrolase, EC 3.5.1.49
   formamide + H2O <=> NH4(+) + formate  (intracellular)
   Genes: BAV2261 or MetaCyc_GCKI_2302_MONOMER

23. 10-Formyltetrahydrofolate amidohydrolase, EC 3.5.1.10
   H2O + 10-formyltetrahydrofolate(2-) <=> H(+) + formate + (6S)-5,6,7,8-tetrahydrofolate  (intracellular)
   Genes: BAV2820 or MetaCyc_GCKI_2884_MONOMER

24. 5,10-Methylenetetrahydrofolate:glycine hydroxymethyltransferase, EC 2.1.2.1
   (6R)-5,10-methylenetetrahydrofolate + H2O + glycine <=> L-serine + (6S)-5,6,7,8-tetrahydrofolate  (intracellular)
   Genes: BAV2961 or BAV0491 or MetaCyc_GCKI_3035_MONOMER

25. L-Serine:glyoxylate aminotransferase, EC 2.6.1.45
   L-serine + glyoxylate <=> glycine + 3-hydroxypyruvate  (intracellular)
   Genes: BAV2961

26. hydroxypyruvate aldose-ketose-isomerase, EC 5.3.1.22
   3-hydroxypyruvate <=> 2-hydroxy-3-oxopropanoate  (intracellular)
   Genes: BAV1375 or MetaCyc_GCKI_1399_MONOMER

27. L-Glutamate:ammonia ligase (ADP-forming), EC 6.3.1.2
   H(+) + L-glutamine zwitterion + ADP + phosphate <=> NH4(+) + ATP + L-glutamate  (intracellular)
   Genes: BAV1931 or BAV2794 or MetaCyc_GCKI_1959_MONOMER

28. meso-tartrate:NAD+ oxidoreductase, EC 1.1.1.93, 1.3.1.7
   H(+) + NADH(2-) + 2-hydroxy-3-oxosuccinate(2-) <=> (2R,3S)-tartrate + NAD(+)  (intracellular)
   Genes: BAV2193 or MetaCyc_GCKI_2228_MONOMER

29. R06180, EC 1.1.1.93
   H(+) + NADH(2-) + 2-hydroxy-3-oxosuccinate(2-) <=> NAD(+) + L-tartrate  (intracellular)
   Genes: BAV2193 or MetaCyc_GCKI_2228_MONOMER

30. hydrogen-peroxide:hydrogen-peroxide oxidoreductase, EC 1.11.1.21, 1.11.1.6
   2 H2O + dioxygen <=> 2 hydrogen peroxide  (intracellular)
   Genes: BAV0445 or MetaCyc_GCKI_3497_MONOMER or MetaCyc_GCKI_454_MONOMER

31. D-Ribulose 1,5-bisphosphate oxygenase, EC 4.1.1.-, 4.1.1.39
   2 H(+) + 3-phospho-D-glycerate + 2-phosphonatoglycolate(3-) <=> D-ribulose 1,5-bisphosphate(4-) + dioxygen  (intracellular)
   Genes: BAV2386

32. (R)-3-Hydroxybutanoyl-CoA:NADP+ oxidoreductase, EC 1.1.1.36
   H(+) + acetoacetyl-CoA(4-) + NADPH <=> (R)-3-hydroxybutanoyl-CoA(4-) + NADP(+)  (intracellular)
   Genes: BAV1222

33. (3R)-3-Hydroxybutanoyl-CoA hydro-lyase, EC 1.1.1.36, 4.2.1.55
   H2O + crotonoyl-CoA(4-) <=> (R)-3-hydroxybutanoyl-CoA(4-)  (intracellular)